Cardiolipin Biosynthesis CL(18:4(6Z,9Z,12Z,15Z)/18:4(6Z,9Z,12Z,15Z)/14:0/18:2(9Z,12Z)) (SMP0660611)

Organism: Rattus norvegicus
Category: Metabolite Pathway / Metabolic
Propagated by homology from S

Summary
Cardiolipin (CL) is an important component of the inner mitochondrial membrane where it constitutes about 20% of the total lipid composition. It is essential for the optimal function of numerous enzymes that are involved in mitochondrial energy metabolism (Wikipedia). Cardiolipin biosynthesis occurs mainly in the mitochondria, but there also exists an alternative synthesis route for CDP-diacylglycerol that takes place in the endoplasmic reticulum. This second route may supplement this pathway. All membrane-localized enzymes are coloured dark green in the image. First, dihydroxyacetone phosphate (or glycerone phosphate) from glycolysis is used by the cytosolic enzyme glycerol-3-phosphate dehydrogenase [NAD(+)] to synthesize sn-glycerol 3-phosphate. Second, the mitochondrial outer membrane enzyme glycerol-3-phosphate acyltransferase esterifies an acyl-group to the sn-1 position of sn-glycerol 3-phosphate to form 1-acyl-sn-glycerol 3-phosphate (lysophosphatidic acid or LPA). Third, the enzyme 1-acyl-sn-glycerol-3-phosphate acyltransferase converts LPA into phosphatidic acid (PA or 1,2-diacyl-sn-glycerol 3-phosphate) by esterifying an acyl-group to the sn-2 position of the glycerol backbone. PA is then transferred to the inner mitochondrial membrane to continue cardiolipin synthesis. Fourth, magnesium-dependent phosphatidate cytidylyltransferase catalyzes the conversion of PA into CDP-diacylglycerol. Fifth, CDP-diacylglycerol--glycerol-3-phosphate 3-phosphatidyltransferase synthesizes phosphatidylglycerophosphate (PGP). Sixth, phosphatidylglycerophosphatase and protein-tyrosine phosphatase dephosphorylates PGP to form phosphatidylglycerol (PG). Last, cardiolipin synthase catalyzes the synthesis of cardiolipin by transferring a phosphatidyl group from a second CDP-diacylglycerol to PG. It requires a divalent metal cation cofactor.

References
PMID 15057822, PMID 22673903, PMID 15489334, PMID 15632090